Peptidoglycan biosynthesis in [Clostridium] sp. CAG:440 (metagenomic species pangenome msp_0845)
Subsystem of Gut microbiome atlas model msp_0845, a genome-scale metabolic model of [Clostridium] sp. CAG:440 (metagenomic species pangenome msp_0845). It holds 11 reactions.
The model file names no subsystems; reactions are grouped by the subsystem or pathway that their identifiers have in BiGG, VMH, KEGG or MetaCyc, so a group may be only a fragment of its pathway.

1. UDP-N-acetylmuramoyl-L-alanyl-D-glutamyl-L-lysine:alanyl-D-alanine, EC 6.3.2.10
   ATP + Ala-Ala + UDP-N-acetylmuramoyl-L-alanyl-D-glutamyl-L-lysine -> ADP + Phosphate + H+ + UDP-N-acetylmuramoyl-L-alanyl-D-glutamyl-L-lysyl-D-alanyl-D-alanine  (cytosol)

2. UDP-N-acetylmuramoyl-L-alanyl-D-glutamyl-L-lysine:alanyl-D-alanine, EC 6.3.2.10
   ATP + Ala-Ala + UDP-N-acetylmuramoyl-L-alanyl-gamma-D-glutamyl-L-lysine -> ADP + Phosphate + H+ + UDPMurAc(oyl-L-Ala-D-gamma-Glu-L-Lys-D-Ala-D-Ala)  (cytosol)

3. UDPMurAc(oyl-L-Ala-D-gamma-Glu-L-Lys-D-Ala-D-Ala):undecaprenyl-, EC 2.7.8.13
   Undecaprenylphosphate + UDPMurAc(oyl-L-Ala-D-gamma-Glu-L-Lys-D-Ala-D-Ala) <-> UMP + MurAc(oyl-L-Ala-D-gamma-Glu-L-Lys-D-Ala-D-Ala)-diphospho- undecaprenol  (cytosol)

4. UDPMurAc(oyl-L-Ala-D-gamma-Glu-L-Lys-D-Ala-D-Ala):undecaprenyl-, EC 2.7.8.13
   Undecaprenylphosphate + UDP-N-acetylmuramoyl-L-alanyl-D-glutamyl-6-carboxy-L-lysyl-D-alanyl- D-alanine <-> UMP + Undecaprenyl-diphospho-N-acetylmuramoyl-L-alanyl-D-glutamyl-meso-2-6-diaminopimeloyl-D-alanyl-D-alanine  (cytosol)

5. UDP-N-acetylglucosamine-N-acetylmuramyl-(pentapeptide)pyrophosphoryl-undecaprenol N-acetylglucosamine transferase, EC 2.4.1.227
   UDP-N-acetylglucosamine + Undecaprenyl-diphospho-N-acetylmuramoyl-L-alanyl-D-glutamyl-meso-2-6-diaminopimeloyl-D-alanyl-D-alanine <-> UDP + Undecaprenyl-diphospho-N-acetylmuramoyl--N-acetylglucosamine-L-ala-D-glu-meso-2-6-diaminopimeloyl-D-ala-D-ala  (cytosol)

6. UDP-N-acetylglucosamine-N-acetylmuramyl-(pentapeptide)pyrophosphoryl-undecaprenol N-acetylglucosamine transferase, EC 2.4.1.227
   UDP-N-acetylglucosamine + MurAc(oyl-L-Ala-D-gamma-Glu-L-Lys-D-Ala-D-Ala)-diphospho- undecaprenol <-> UDP + Undecaprenyl-diphospho-N-acetylmuramoyl-(N-acetylglucosamine)-L-alanyl-gamma-D-glutamyl-L-lysyl-D-alanyl-D-alanine  (cytosol)

7. Undecaprenyl-diphospho-N-acetylmuramoyl-(N-acetylglucosamine)-, EC 6.3.1.2
   ATP + NH3 + Undecaprenyl-diphospho-N-acetylmuramoyl-(N-acetylglucosamine)-L-alanyl-gamma-D-glutamyl-L-lysyl-D-alanyl-D-alanine -> ADP + Phosphate + H+ + Undecaprenyl-diphospho-N-acetylmuramoyl-(N-acetylglucosamine)-L-alanyl-D-isoglutaminyl-L-lysyl-D-alanyl-D-alanine  (cytosol)

8. glycyl-tRNA:undecaprenyl-diphospho-N-acetylmuramoyl-(N-acetylglucosamine)-L-alanyl-D-isoglutaminyl-L-lysyl-D-alanyl-D-alanine N6-glycyltransferase, EC 2.3.2.-
   Undecaprenyl-diphospho-N-acetylmuramoyl-(N-acetylglucosamine)-L-alanyl-D-isoglutaminyl-L-lysyl-D-alanyl-D-alanine + Glycyl-tRNA(Gly) <-> tRNA(Gly) + Und-PP-MurNAc-(GlcNAc)-L-Ala-D-isoglutaminyl-L-Lys-(Gly)-D-Ala-D-Ala  (cytosol)

9. L-alanyl-tRNA:undecaprenyl-diphospho-N-acetylmuramoyl-(N-acetylglucosamine)-L-alanyl-gamma-D-glutamyl-L-lysyl-D-alanyl-D-alanine N6-alanyltransferase, EC 2.3.2.10
   Undecaprenyl-diphospho-N-acetylmuramoyl-(N-acetylglucosamine)-L-alanyl-gamma-D-glutamyl-L-lysyl-D-alanyl-D-alanine + L-Alanyl-tRNA <-> tRNA(Ala) + Undecaprenyl-diphospho-N-acetylmuramoyl-(N-acetylglucosamine)-L-alanyl-gamma-D-glutamyl-L-lysyl-(L-alanyl)-D-alanyl-D-alanine  (cytosol)

10. ATP:undecaprenol phosphotransferase, EC 2.7.1.66
   ATP + Undecaprenol -> ADP + Undecaprenylphosphate  (cytosol)

11. Undecaprenyl-diphosphate phosphohydrolase, EC 3.6.1.27
   H2O + Bactoprenyl diphosphate -> Phosphate + H+ + Undecaprenylphosphate  (cytosol)